1314.999 (emmamglass/PATHGENN): Phenylalanine metabolism
Organism: Streptococcus pyogenes
10 reactions and 12 genes.
The model file names no subsystems; reactions are grouped by the subsystem or pathway that their identifiers have in BiGG, VMH, KEGG or MetaCyc, so a group may be only a fragment of its pathway.
Gene identifiers with a prefix, such as vei:Veis_0353, appear to be sequence matches in KEGG and can belong to other species.

1. 2-phenylacetamide amidohydrolase, EC 3.5.1.4
   2-Phenylacetamide + H2O + H+ <-> NH3 + PACT  (cytosol)
   Genes: vei:Veis_0353 or lagg:B0E33_10030 or sph:MGAS10270_Spy0763

2. Phenylacetate-Coa Ligase, EC 6.2.1.30
   PACT + ATP + CoA -> Phenylacetyl-CoA + PPi + AMP + 2 H+  (cytosol)
   Genes: dalk:DSCA_28400 or dwd:DSCW_47150 or dba:Dbac_1405

3. R09840, EC 3.1.2.-
   H2O + Phenylacetyl-CoA -> 2-phenylacetate + CoA + H+  (cytosol)
   Genes: ciu:G4D55_16290

4. 2,3-Dehydroadipyl-Coa Hydratase, EC 4.2.1.17
   (3S)-3-Hydroxyadipyl-CoA <-> 5-Carboxy-2-pentenoyl-CoA + H2O  (cytosol)
   Genes: dex:HWD60_13890

5. Acetaldehyde Dehydrogenase (Acetylating), EC 1.2.1.10
   NAD + CoA + Acetaldehyde <-> NADH + Acetyl-CoA + H+  (cytosol)
   Genes: spa:M6_Spy0088

6. Caffeoyl-CoA O-methyltransferase, EC 2.1.1.104
   Caffeoyl-CoA + S-Adenosyl-L-methionine <-> Feruloyl-CoA + S-Adenosyl-homocysteine + H+  (cytosol)
   Genes: bsto:C0V70_03435

7. 3-phenylpropanoate,NADH:oxygen oxidoreductase (2,3-hydroxylating), EC 1.14.12.19
   Phenylpropanoate + NADH + O2 + H+ -> cis-3-(3-carboxyethyl)-3,5-cyclohexadiene-1,2-diol + NAD  (cytosol)
   Genes: ffa:FFWV33_14990

8. Phenylalanine Transaminase, EC 2.6.1.1, 2.6.1.5, 2.6.1.57
   L-Glutamate + Phenylpyruvate <-> 2-Oxoglutarate + L-Phenylalanine  (cytosol)
   Genes: mdv:C5Q96_00430

9. rxn01039
   NADH + Acetate + 2 H+ + Benzoate <-> 2 H2O + NAD + (E)-Cinnamate  (cytosol)

10. trans-Cinnamate,NADH:oxygen oxidoreductase (2,3-hydroxylating), EC 1.14.12.19
   (E)-Cinnamate + NADH + O2 + H+ -> cis-3-(3-Carboxyethenyl)-3,5-cyclohexadiene-1,2-diol + NAD  (cytosol)
   Genes: ffa:FFWV33_14990

Genes: dalk:DSCA_28400, dwd:DSCW_47150, dba:Dbac_1405, vei:Veis_0353, lagg:B0E33_10030, sph:MGAS10270_Spy0763, dex:HWD60_13890, spa:M6_Spy0088, bsto:C0V70_03435, ciu:G4D55_16290, ffa:FFWV33_14990, mdv:C5Q96_00430